Peptidoglycan biosynthesis - Brucella sp. BO3
KEGG pathway brub00550
Organism: Brucella sp. BO3 (Prokaryotes > Bacteria > Alphaproteobacteria > Brucella)
Derived from the reference map by orthology, which does not show that the pathway is active here.
Only part of this genome's gene assignments is listed here.
Class: Metabolism > Glycan biosynthesis and metabolism

## Reactions
  UDP-N-acetyl-alpha-D-glucosamine => UDP-N-acetyl-3-(1-carboxyvinyl)-D-glucosamine. Phosphoenolpyruvate + UDP-N-acetyl-alpha-D-glucosamine <=> UDP-N-acetyl-3-(1-carboxyvinyl)-D-glucosamine + Orthophosphate (R00660, EC 2.5.1.7). Catalysed by UDP-N-acetylglucosamine 1-carboxyvinyltransferase: murA (GRI33_01315).
  UDP-N-acetyl-3-(1-carboxyvinyl)-D-glucosamine => UDP-N-acetylmuramate. UDP-N-acetylmuramate + NAD+ <=> UDP-N-acetyl-3-(1-carboxyvinyl)-D-glucosamine + NADH + H+ (R03191, EC 1.3.1.98). Catalysed by UDP-N-acetylmuramate dehydrogenase: murB (GRI33_06755).
  UDP-N-acetylmuramoyl-L-alanyl-gamma-D-glutamyl-L-lysine + D-Alanyl-D-alanine => UDPMurNAc(oyl-L-Ala-D-gamma-Glu-L-Lys-D-Ala-D-Ala). ATP + UDP-N-acetylmuramoyl-L-alanyl-gamma-D-glutamyl-L-lysine + D-Alanyl-D-alanine <=> ADP + Orthophosphate + UDPMurNAc(oyl-L-Ala-D-gamma-Glu-L-Lys-D-Ala-D-Ala) (R04573, EC 6.3.2.10). Catalysed by UDP-N-acetylmuramoyl-tripeptide--D-alanyl-D-alanine ligase: GRI33_06785.
  MurAc(oyl-L-Ala-D-gamma-Glu-L-Lys-D-Ala-D-Ala)-diphospho-undecaprenol => Undecaprenyl-diphospho-N-acetylmuramoyl-(N-acetylglucosamine)-L-alanyl-gamma-D-glutamyl-L-lysyl-D-alanyl-D-alanine. MurAc(oyl-L-Ala-D-gamma-Glu-L-Lys-D-Ala-D-Ala)-diphospho-undecaprenol + UDP-N-acetyl-alpha-D-glucosamine <=> Undecaprenyl-diphospho-N-acetylmuramoyl-(N-acetylglucosamine)-L-alanyl-gamma-D-glutamyl-L-lysyl-D-alanyl-D-alanine + UDP (R05662, EC 2.4.1.227). Catalysed by UDP-N-acetylglucosamine--N-acetylmuramyl-(pentapeptide) pyrophosphoryl-undecaprenol N-acetylglucosamine transferase: murG (GRI33_06765).
  UDP-N-acetylmuramoyl-L-alanyl-gamma-D-glutamyl-meso-2,6-diaminopimelate + D-Alanyl-D-alanine => UDP-N-acetylmuramoyl-L-alanyl-D-glutamyl-6-carboxy-L-lysyl-D-alanyl-D-alanine. ATP + UDP-N-acetylmuramoyl-L-alanyl-gamma-D-glutamyl-meso-2,6-diaminopimelate + D-Alanyl-D-alanine <=> ADP + Orthophosphate + UDP-N-acetylmuramoyl-L-alanyl-D-glutamyl-6-carboxy-L-lysyl-D-alanyl-D-alanine (R04617, EC 6.3.2.10). Catalysed by UDP-N-acetylmuramoyl-tripeptide--D-alanyl-D-alanine ligase: GRI33_06785.
  Undecaprenyl-diphospho-N-acetylmuramoyl-L-alanyl-D-glutamyl-meso-2,6-diaminopimeloyl-D-alanyl-D-alanine => Undecaprenyl-diphospho-N-acetylmuramoyl-(N-acetylglucosamine)-L-alanyl-D-glutamyl-meso-2,6-diaminopimeloyl-D-alanyl-D-alanine. Undecaprenyl-diphospho-N-acetylmuramoyl-L-alanyl-D-glutamyl-meso-2,6-diaminopimeloyl-D-alanyl-D-alanine + UDP-N-acetyl-alpha-D-glucosamine <=> Undecaprenyl-diphospho-N-acetylmuramoyl-(N-acetylglucosamine)-L-alanyl-D-glutamyl-meso-2,6-diaminopimeloyl-D-alanyl-D-alanine + UDP (R05032, EC 2.4.1.227). Catalysed by UDP-N-acetylglucosamine--N-acetylmuramyl-(pentapeptide) pyrophosphoryl-undecaprenol N-acetylglucosamine transferase: murG.
  UDP-N-acetyl-3-(1-carboxyvinyl)-D-glucosamine => UDP-N-acetylmuramate. UDP-N-acetylmuramate + NADP+ <=> UDP-N-acetyl-3-(1-carboxyvinyl)-D-glucosamine + NADPH + H+ (R03192, EC 1.3.1.98). Catalysed by UDP-N-acetylmuramate dehydrogenase: murB.
  D-Alanine <=> D-Alanyl-D-alanine. ATP + 2 D-Alanine <=> ADP + Orthophosphate + D-Alanyl-D-alanine (R01150, EC 6.3.2.4). Catalysed by D-alanine-D-alanine ligase: GRI33_06750.

## Other genes on the map
  ftsW (GRI33_06770): peptidoglycan glycosyltransferase [K03588; EC 2.4.99.28]
  mtgA (GRI33_08740): peptidoglycan glycosyltransferase [K03814; EC 2.4.99.28]
  GRI33_00560: PBP1A family penicillin-binding protein [K05366; EC 2.4.99.28, 3.4.16.4]
  GRI33_02725: PBP1A family penicillin-binding protein [K05366; EC 2.4.99.28, 3.4.16.4]
  GRI33_05375: D-alanyl-D-alanine carboxypeptidase [K07258; EC 3.4.16.4]
